# Riboflavin metabolism - Thermosynechococcus sp. CL-1
KEGG pathway thec00740
Organism: Thermosynechococcus sp. CL-1 (Prokaryotes > Bacteria > Cyanobacteriota > Thermosynechococcus)
Derived from the reference map by orthology, which does not show that the pathway is active here.
Only part of this genome's gene assignments is listed here.
Class: Metabolism > Metabolism of cofactors and vitamins

Reactions:
- GTP => 2,5-Diamino-6-(5-phospho-D-ribosylamino)pyrimidin-4(3H)-one. GTP + 4 H2O <=> Formate + 2,5-Diamino-6-(5-phospho-D-ribosylamino)pyrimidin-4(3H)-one + 2 Orthophosphate (R00425, EC 3.5.4.25). Catalysed by 3,4-dihydroxy 2-butanone 4-phosphate synthase / GTP cyclohydrolase II: ribA (FFX45_07150).
- 2,5-Diamino-6-(5-phospho-D-ribosylamino)pyrimidin-4(3H)-one => 5-Amino-6-(5'-phosphoribosylamino)uracil. 2,5-Diamino-6-(5-phospho-D-ribosylamino)pyrimidin-4(3H)-one + H2O <=> 5-Amino-6-(5'-phosphoribosylamino)uracil + Ammonia (R03459, EC 3.5.4.26). Catalysed by diaminohydroxyphosphoribosylaminopyrimidine deaminase / 5-amino-6-(5-phosphoribosylamino)uracil reductase: ribD (FFX45_04160).
- 5-Amino-6-(5'-phosphoribosylamino)uracil => 5-Amino-6-(5'-phospho-D-ribitylamino)uracil. 5-Amino-6-(5'-phospho-D-ribitylamino)uracil + NADP+ <=> 5-Amino-6-(5'-phosphoribosylamino)uracil + NADPH + H+ (R03458, EC 1.1.1.193). Catalysed by diaminohydroxyphosphoribosylaminopyrimidine deaminase / 5-amino-6-(5-phosphoribosylamino)uracil reductase: ribD.
- D-Ribulose 5-phosphate => L-3,4-Dihydroxybutan-2-one 4-phosphate. D-Ribulose 5-phosphate <=> L-3,4-Dihydroxybutan-2-one 4-phosphate + Formate (R07281, EC 4.1.99.12). Catalysed by 3,4-dihydroxy 2-butanone 4-phosphate synthase / GTP cyclohydrolase II: ribA.
- Riboflavin => FMN. ATP + Riboflavin <=> ADP + FMN (R00549, EC 2.7.1.26). Catalysed by riboflavin kinase / FMN adenylyltransferase: FFX45_09980.
- FMN => FAD. ATP + FMN <=> Diphosphate + FAD (R00161, EC 2.7.7.2). Catalysed by riboflavin kinase / FMN adenylyltransferase: FFX45_09980.
- Dimethylallyl diphosphate => Dimethylallyl phosphate. Dimethylallyl diphosphate + H2O <=> Dimethylallyl phosphate + Orthophosphate (R12896, EC 3.6.1.-). Catalysed by ADP-ribose diphosphatase: FFX45_03660.
